Cardiolipin Biosynthesis CL(18:1(9Z)/18:4(6Z,9Z,12Z,15Z)/22:6(4Z,7Z,10Z,13Z,16Z,19Z)/16:1(9Z)) (SMP0215129, PW216822)

Organism: Homo sapiens
Category: Metabolite Pathway / Metabolic

Description:
Cardiolipin (CL) is an important component of the inner mitochondrial membrane where it constitutes about 20% of the total lipid composition. It is essential for the optimal function of numerous enzymes that are involved in mitochondrial energy metabolism (Wikipedia). Cardiolipin biosynthesis occurs mainly in the mitochondria, but there also exists an alternative synthesis route for CDP-diacylglycerol that takes place in the endoplasmic reticulum. This second route may supplement this pathway. All membrane-localized enzymes are coloured dark green in the image. First, dihydroxyacetone phosphate (or glycerone phosphate) from glycolysis is used by the cytosolic enzyme glycerol-3-phosphate dehydrogenase [NAD(+)] to synthesize sn-glycerol 3-phosphate. Second, the mitochondrial outer membrane enzyme glycerol-3-phosphate acyltransferase esterifies an acyl-group to the sn-1 position of sn-glycerol 3-phosphate to form 1-acyl-sn-glycerol 3-phosphate (lysophosphatidic acid or LPA). Third, the enzyme 1-acyl-sn-glycerol-3-phosphate acyltransferase converts LPA into phosphatidic acid (PA or 1,2-diacyl-sn-glycerol 3-phosphate) by esterifying an acyl-group to the sn-2 position of the glycerol backbone. PA is then transferred to the inner mitochondrial membrane to continue cardiolipin synthesis. Fourth, magnesium-dependent phosphatidate cytidylyltransferase catalyzes the conversion of PA into CDP-diacylglycerol. Fifth, CDP-diacylglycerol--glycerol-3-phosphate 3-phosphatidyltransferase synthesizes phosphatidylglycerophosphate (PGP). Sixth, phosphatidylglycerophosphatase and protein-tyrosine phosphatase dephosphorylates PGP to form phosphatidylglycerol (PG). Last, cardiolipin synthase catalyzes the synthesis of cardiolipin by transferring a phosphatidyl group from a second CDP-diacylglycerol to PG. It requires a divalent metal cation cofactor.

Reactions among these elements:
1. Dihydroxyacetone phosphate + NADH => Glycerol 3-phosphate + NAD; catalysed by Glycerol-3-phosphate dehydrogenase [NAD(+)], cytoplasmic (GPD1)
2. Oleoyl-CoA + Glycerol 3-phosphate => Coenzyme A + LysoPA(18:1(9Z)/0:0); catalysed by Glycerol-3-phosphate acyltransferase (GPAM), glycerol-3-phosphate acyltransferase
3. LysoPA(18:1(9Z)/0:0) + Stearidonoyl-CoA => Coenzyme A + PA(18:1(9Z)/18:4(6Z,9Z,12Z,15Z)); catalysed by 1-Acyl-sn-glycerol-3-phosphate acyltransferase epsilon

Proteins:
Glycerol-3-phosphate dehydrogenase [NAD(+)], cytoplasmic (GPD1, P21695); 1-Acyl-sn-glycerol-3-phosphate acyltransferase epsilon (AGPAT5, Q9NUQ2); Phosphatidate cytidylyltransferase 2 (CDS2, O95674); CDP-diacylglycerol--glycerol-3-phosphate 3-phosphatidyltransferase, mitochondrial (PGS1, Q32NB8); Phosphatidylglycerophosphatase and protein-tyrosine phosphatase 1 (PTPMT1, Q8WUK0); Cardiolipin synthase (CRLS1, Q9UJA2); Glycerol-3-phosphate acyltransferase

Genes in the diagram:
GPAM

Metabolites:
CDP-DG(22:6(4Z,7Z,10Z,13Z,16Z,19Z)/16:1(9Z)); Coenzyme A; Cytidine monophosphate; Cytidine triphosphate; Dihydroxyacetone phosphate; Glycerol 3-phosphate; Hydrogen Ion; LysoPA(18:1(9Z)/0:0); NAD; NADH; Oleoyl-CoA; PA(18:1(9Z)/18:4(6Z,9Z,12Z,15Z)); PG(16:0/16:0); Phosphate; Pyrophosphate; Stearidonoyl-CoA; Water

References:
PMID 16678169, PMID 21173190, PMID 22409430, PMID 18238778, PMID 24549054, PMID 7772607, PMID 14702039, PMID 17974005